Aromatic Acid Breakdown in Nevskia ramosa DSM 11499
Subsystem of EMBL GEMs Nevskia ramosa DSM 11499, a genome-scale metabolic model of Nevskia ramosa DSM 11499. It holds 3 reactions and 2 genes.
The model file names no subsystems; reactions are grouped by the subsystem or pathway that their identifiers have in BiGG, VMH, KEGG or MetaCyc, so a group may be only a fragment of its pathway.

reaction | equation | compartment | EC | gene rule | PMID
3HOXPACt2pp: HPA permease | H+ [periplasm] + 3 Hydroxyphenylacetic acid [periplasm] => H+ [cytosol] + 3 Hydroxyphenylacetic acid [cytosol] | several | - | WP_022977959.1 | -
3HPAOX: HPA monooxygenase | H+ + NADH + O2 + 3 Hydroxyphenylacetic acid => H2O + NAD+ + 3-4-Dihydroxyphenylacetate | cytosol | 1.14.14.9 | - | -
PACt1: Phenylacetic acid transport via outer membrane porin | Phenylacetic acid [extracellular space] <=> Phenylacetic acid [periplasm] | several | - | WP_022978065.1 | -